ER (cumbof/muODE): BAI-PWY
Organism: an organism or community that the file does not name
6 reactions and 3 genes.

- NAD + 3-dehydrocholoyl-CoA -> H+ + NADH + 3-dehydro-delta4-choloyl-CoA in the cytosol. BAI3OXO-OXRED-RXN (EC 1.3.1.115), encoded by CP001107_1_2521.
- H+ + NADH + 12alpha-Hydroxy-3-oxochola-4,6-dienoate -> NAD + 12-alpha-hydroxy-3 oxochol-4-enoate in the cytosol. 3-dehydro-bile acid Δ4,6-reductase (EC 1.3.1.116), encoded by CP001107_1_2521.
- H+ + NADH + 12-alpha-hydroxy-3 oxochol-4-enoate -> NAD + (5beta,12alpha)-12-hydroxy-3-oxocholan-24-oate in the cytosol. rxn43871_c0 (EC 1.3.1.114), encoded by CP001107_1_1420 or CP001107_1_1533.
- NAD + 3-dehydrochenodeoxycholoyl-CoA <-> H+ + NADH + 7alpha-hydroxy-3-oxochol-4-en-24-oyl-CoA in the cytosol. 3-oxocholoyl-CoA 4-desaturase (EC 1.3.1.115), encoded by CP001107_1_2521.
- H+ + NADH + 3-oxochol-4,6-dienoate-c0 -> NAD + 3-oxochol-4-en-24-oate-c0 in the cytosol. 3-dehydro-bile acid Δ4,6-reductase (EC 1.3.1.116), encoded by CP001107_1_2521.
- H+ + NADH + 3-oxochol-4-en-24-oate-c0 -> NAD + 3-Oxo-5beta-cholanate in the cytosol. 3-dehydro-bile acid Δ4,6-reductase (EC 1.3.1.114), encoded by CP001107_1_1420 or CP001107_1_1533.

Genes: CP001107_1_2521, CP001107_1_1420, CP001107_1_1533